# Cardiolipin Biosynthesis CL(18:2(9Z,12Z)/22:5(4Z,7Z,10Z,13Z,16Z)/18:2(9Z,12Z)/18:4(6Z,9Z,12Z,15Z)) (SMP0218570)

Organism: Homo sapiens
Category: Metabolite Pathway / Metabolic

## Summary
Cardiolipin (CL) is an important component of the inner mitochondrial membrane where it constitutes about 20% of the total lipid composition. It is essential for the optimal function of numerous enzymes that are involved in mitochondrial energy metabolism (Wikipedia). Cardiolipin biosynthesis occurs mainly in the mitochondria, but there also exists an alternative synthesis route for CDP-diacylglycerol that takes place in the endoplasmic reticulum. This second route may supplement this pathway. All membrane-localized enzymes are coloured dark green in the image. First, dihydroxyacetone phosphate (or glycerone phosphate) from glycolysis is used by the cytosolic enzyme glycerol-3-phosphate dehydrogenase [NAD(+)] to synthesize sn-glycerol 3-phosphate. Second, the mitochondrial outer membrane enzyme glycerol-3-phosphate acyltransferase esterifies an acyl-group to the sn-1 position of sn-glycerol 3-phosphate to form 1-acyl-sn-glycerol 3-phosphate (lysophosphatidic acid or LPA). Third, the enzyme 1-acyl-sn-glycerol-3-phosphate acyltransferase converts LPA into phosphatidic acid (PA or 1,2-diacyl-sn-glycerol 3-phosphate) by esterifying an acyl-group to the sn-2 position of the glycerol backbone. PA is then transferred to the inner mitochondrial membrane to continue cardiolipin synthesis. Fourth, magnesium-dependent phosphatidate cytidylyltransferase catalyzes the conversion of PA into CDP-diacylglycerol. Fifth, CDP-diacylglycerol--glycerol-3-phosphate 3-phosphatidyltransferase synthesizes phosphatidylglycerophosphate (PGP). Sixth, phosphatidylglycerophosphatase and protein-tyrosine phosphatase dephosphorylates PGP to form phosphatidylglycerol (PG). Last, cardiolipin synthase catalyzes the synthesis of cardiolipin by transferring a phosphatidyl group from a second CDP-diacylglycerol to PG. It requires a divalent metal cation cofactor.

## References
PMID 16678169, PMID 21173190, PMID 22409430, PMID 18238778, PMID 16460752, PMID 24549054, PMID 7772607, PMID 14702039, PMID 17974005